A KEGG organism pathway
Organism: Bifidobacterium breve NCFB 2258 (Prokaryotes > Bacteria > Actinomycetota > Bifidobacterium)
The steps and any description are KEGG's general ones. This genome's genes are matched to them by orthology.

Genes
- B2258_0458: ATP-dependent DNA helicase, UvrD/REP family [K03657; EC 5.6.2.4]
- B2258_0850: ATP-dependent DNA helicase pcrA [K03657; EC 5.6.2.4]
- B2258_0619: DNA-helicase-II-like protein [K03657; EC 5.6.2.4]
- B2258_1427: Exodeoxyribonuclease VII large subunit [K03601; EC 3.1.11.6]
- B2258_1428: Exodeoxyribonuclease VII small subunit [K03602; EC 3.1.11.6]
- B2258_1445: Single-strand DNA binding protein [K03111]
- B2258_0234: Single-strand DNA binding protein [K03111]
- B2258_1271: DNA polymerase III alpha subunit [K02337; EC 2.7.7.7]
- B2258_0002: DNA polymerase III, beta chain [K02338; EC 2.7.7.7]
- B2258_0129: DNA polymerase III subunit gamma/tau [K02343; EC 2.7.7.7]
- B2258_1098: DNA polymerase III, delta subunit [K02340; EC 2.7.7.7]
- B2258_0158: DNA polymerase III, delta' subunit [K02341; EC 2.7.7.7]
- B2258_0603: DNA polymerase III alpha subunit [K02342; EC 2.7.7.7]
- B2258_0636: NAD-dependent DNA ligase [K01972; EC 6.5.1.2]
- B2258_0358: Site-specific DNA-methyltransferase [K06223; EC 2.1.1.72]

Name of this pathway: Mismatch repair - Bifidobacterium breve NCFB 2258
KEGG pathway bbrn03430
Class: Genetic Information Processing > Replication and repair

DNA mismatch repair (MMR) is a highly conserved biological pathway that plays a key role in maintaining genomic stability. MMR corrects DNA mismatches generated during DNA replication, thereby preventing mutations from becoming permanent in dividing cells. MMR also suppresses homologous recombination and was recently shown to play a role in DNA damage signaling. Defects in MMR are associated with genome-wide instability, predisposition to certain types of cancer including HNPCC, resistance to certain chemotherapeutic agents, and abnormalities in meiosis and sterility in mammalian systems. The Escherichia coli MMR pathway has been extensively studied and is well characterized. In E. coli, the mismatch-activated MutS-MutL-ATP complex licenses MutH to incise the nearest unmethylated GATC sequence. UvrD and an exonuclease generate a gap. This gap is filled by pol III and DNA ligase. The GATC sites are then methylated by Dam. Several human MMR proteins have been identified based on their homology to E. coli MMR proteins. These include human homologs of MutS and MutL. Although E. coli MutS and MutL proteins are homodimers, human MutS and MutL homologs are heterodimers. The role of hemimethylated dGATC sites as a signal for strand discrimination is not conserved from E. coli to human. Human MMR is presumed to be nick-directed in vivo, and is thought to discriminate daughter and template strands using a strand-specific nick.
